Fructose and mannose metabolism in Salmonella enterica subsp enterica serovar Enteritidis str CDC 2010K 1882
Subsystem of AGORA2 Salmonella enterica subsp enterica serovar Enteritidis str CDC 2010K 1882, a genome-scale metabolic model of Salmonella enterica subsp enterica serovar Enteritidis str CDC 2010K 1882, version 2.01. It holds 19 reactions and 20 genes.

reaction | equation | compartment | EC | gene rule | PMID
D-Fructose 1-Phosphate D-Glyceraldehyde-3-Phosphate-Lyase | D-Fructose 1-phosphate <=> Dihydroxyacetone phosphate + D-Glyceraldehyde | cytosol | 4.1.2.13 | SEEE1882_RS30460 | -
L-fuculose 1-phosphate aldolase | L-Fuculose 1-phosphate <=> Dihydroxyacetone phosphate + (S)-lactaldehyde | cytosol | 4.1.2.17 | SEEE1882_RS30935 | -
Rhamnulose-1-phosphate aldolase | L-Rhamnulose 1-phosphate <=> Dihydroxyacetone phosphate + (S)-lactaldehyde | cytosol | 4.1.2.19 | SEEE1882_RS26035 | -
L-fucose isomerase | L-fucose <=> L-fuculose | cytosol | 5.3.1.25 | SEEE1882_RS30925 | -
L-fuculokinase | ATP + L-fuculose => ADP + L-Fuculose 1-phosphate + H+ | cytosol | 2.7.1.51 | SEEE1882_RS30920 | -
Hexokinase (D-Mannose:ATP) | ATP + D-Mannose => ADP + H+ + D-Mannose 6-phosphate | cytosol | 2.7.1.1, 2.7.1.7 | - | -
Mannose-6-Phosphate Isomerase | D-Mannose 6-phosphate <=> D-Fructose 6-phosphate | cytosol | 5.3.1.8 | SEEE1882_RS34695 or SEEE1882_RS36955 or SEEE1882_RS25905 or SEEE1882_RS37065 | -
mannitol-1-phosphate 5-dehydrogenase | D-Mannitol 1-phosphate + NAD+ <=> D-Fructose 6-phosphate + H+ + NADH | cytosol | 1.1.1.17 | SEEE1882_RS39420 | -
sorbitol-6-phosphate dehydrogenase | NAD+ + D-Sorbitol 6-phosphate <=> D-Fructose 6-phosphate + H+ + NADH | cytosol | 1.1.1.140 | SEEE1882_RS31640 | -
Phosphomannomutase | D-Mannose 1-phosphate <=> D-Mannose 6-phosphate | cytosol | 5.4.2.8 | SEEE1882_RS37060 or SEEE1882_RS36950 | -
Mannose-1-Phosphate Guanylyltransferase (GDP) | GDP + H+ + D-Mannose 1-phosphate => GDP-alpha-D-mannose(2-) + phosphate | cytosol | 2.7.7.22 | SEEE1882_RS37065 or SEEE1882_RS36955 | -
GDP-D-Mannose Dehydratase | GDP-alpha-D-mannose(2-) => GDP-4-dehydro-6-deoxy-alpha-D-mannose(2-) + H2O | cytosol | 4.2.1.47 | SEEE1882_RS37085 | -
GDP-L-Fucose Synthase | GDP-4-dehydro-6-deoxy-alpha-D-mannose(2-) + H+ + NADPH => GDP-L-fucose(2-) + NADP+ | cytosol | 1.1.1.271 | SEEE1882_RS37080 | -
Alpha-galactosidase (EC 3.2.1.22) | H2O + mannotriose (beta-1,4) <=> D-Galactose + Melibiose | cytosol | 3.2.1.22 | SEEE1882_RS28585 | -
L-rhamnose isomerase | L-Rhamnose <=> L-Rhamnulose | cytosol | 5.3.1.14 | SEEE1882_RS26030 | -
rhamnulokinase | ATP + L-Rhamnulose => ADP + H+ + L-Rhamnulose 1-phosphate | cytosol | 2.7.1.5 | SEEE1882_RS26025 | -
D-Sorbitol Dehydrogenase (D-Fructose Producing) | NAD+ + D-glucitol => D-Fructose + H+ + NADH | cytosol | 1.1.1.14, 1.1.1.15 | - | -
Hexokinase (D-Fructose:ATP) | ATP + D-Fructose => ADP + D-Fructose 6-phosphate + H+ | cytosol | 2.7.1.1, 2.7.1.4 | SEEE1882_RS25925 | -
xylose isomerase | D-glucose <=> D-Fructose | cytosol | 5.3.1.5 | SEEE1882_RS39295 | -

Genes: SEEE1882_RS30460, SEEE1882_RS30925, SEEE1882_RS30920, SEEE1882_RS30935, SEEE1882_RS37080, SEEE1882_RS37085, SEEE1882_RS25925, SEEE1882_RS39420, SEEE1882_RS37065, SEEE1882_RS36955, SEEE1882_RS34695, SEEE1882_RS25905, SEEE1882_RS28585, SEEE1882_RS37060, SEEE1882_RS36950, SEEE1882_RS26030, SEEE1882_RS26025, SEEE1882_RS26035, SEEE1882_RS31640, SEEE1882_RS39295